# Cardiolipin Biosynthesis CL(14:0/18:2(9Z,12Z)/20:4(5Z,8Z,11Z,14Z)/20:4(8Z,11Z,14Z,17Z)) (SMP0083230, PW084248)

Organism: Caenorhabditis elegans
Category: Metabolite Pathway / Metabolic

## Description
Cardiolipin (CL) is an important component of the inner mitochondrial membrane where it constitutes about 20% of the total lipid composition. It is essential for the optimal function of numerous enzymes that are involved in mitochondrial energy metabolism (Wikipedia). Cardiolipin biosynthesis occurs mainly in the mitochondria, but there also exists an alternative synthesis route for CDP-diacylglycerol that takes place in the endoplasmic reticulum. This second route may supplement this pathway. All membrane-localized enzymes are coloured dark green in the image. First, dihydroxyacetone phosphate (or glycerone phosphate) from glycolysis is used by the cytosolic enzyme glycerol-3-phosphate dehydrogenase [NAD(+)] to synthesize sn-glycerol 3-phosphate. Second, the mitochondrial outer membrane enzyme glycerol-3-phosphate acyltransferase esterifies an acyl-group to the sn-1 position of sn-glycerol 3-phosphate to form 1-acyl-sn-glycerol 3-phosphate (lysophosphatidic acid or LPA). Third, the enzyme 1-acyl-sn-glycerol-3-phosphate acyltransferase converts LPA into phosphatidic acid (PA or 1,2-diacyl-sn-glycerol 3-phosphate) by esterifying an acyl-group to the sn-2 position of the glycerol backbone. PA is then transferred to the inner mitochondrial membrane to continue cardiolipin synthesis. Fourth, magnesium-dependent phosphatidate cytidylyltransferase catalyzes the conversion of PA into CDP-diacylglycerol. Fifth, CDP-diacylglycerol--glycerol-3-phosphate 3-phosphatidyltransferase synthesizes phosphatidylglycerophosphate (PGP). Sixth, phosphatidylglycerophosphatase and protein-tyrosine phosphatase dephosphorylates PGP to form phosphatidylglycerol (PG). Last, cardiolipin synthase catalyzes the synthesis of cardiolipin by transferring a phosphatidyl group from a second CDP-diacylglycerol to PG.

## Reactions
1. NADH + Dihydroxyacetone phosphate + Hydrogen Ion => NAD + Glycerol 3-phosphate; catalysed by Glycerol-3-phosphate dehydrogenase [NAD(+)], cytoplasmic (gpdh-2)
2. Tetradecanoyl-CoA + Glycerol 3-phosphate => Coenzyme A + LPA(14:0/0:0); catalysed by Probable glycerol-3-phosphate acyltransferase, mitochondrial (acl-6)
3. Linoleoyl-CoA + LPA(14:0/0:0) => Coenzyme A + PA(14:0/18:2(9Z,12Z)); catalysed by Putative 1-acyl-sn-glycerol-3-phosphate acyltransferase acl-1 (acl-1)
4. Transport: PA(14:0/18:2(9Z,12Z)) [Mitochondrial Outer Membrane] => PA(14:0/18:2(9Z,12Z)) [Mitochondrial Inner Membrane]
5. Cytidine triphosphate + PA(14:0/18:2(9Z,12Z)) => CDP-DG(14:0/18:2(9Z,12Z)) + Pyrophosphate; catalysed by Phosphatidate cytidylyltransferase (cdgs-1); EC 2.7.7.41
6. CDP-DG(14:0/18:2(9Z,12Z)) + Glycerol 3-phosphate => PGP(14:0/18:2(9Z,12Z)) + Cytidine monophosphate; catalysed by CDP-diacylglycerol--glycerol-3-phosphate 3-phosphatidyltransferase (pgs-1); EC 2.7.8.5
7. PGP(14:0/18:2(9Z,12Z)) + Water => PG(14:0/18:2(9Z,12Z)) + Phosphate; catalysed by Uncharacterized protein (F13D11.3)
8. PG(14:0/18:2(9Z,12Z)) + CDP-DG(20:4(5Z,8Z,11Z,14Z)/20:4(8Z,11Z,14Z,17Z)) => Cytidine monophosphate + CL(14:0/18:2(9Z,12Z)/20:4(5Z,8Z,11Z,14Z)/20:4(8Z,11Z,14Z,17Z)); catalysed by Probable cardiolipin synthase (CMP-forming) (crls-1)

## Linked pathways
Glycolysis via Dihydroxyacetone phosphate

## Proteins
Probable glycerol-3-phosphate dehydrogenase 2 (gpdh-2, P34517); Probable cardiolipin synthase (CMP-forming) (crls-1, O01916); Uncharacterized protein (F13D11.3, Q19388); CDP-diacylglycerol--glycerol-3-phosphate 3-phosphatidyltransferase (pgs-1, Q9BL79); Phosphatidate cytidylyltransferase (cdgs-1, P53439); Putative 1-acyl-sn-glycerol-3-phosphate acyltransferase acl-1 (acl-1, Q93841); Probable glycerol-3-phosphate acyltransferase, mitochondrial (acl-6, Q22949)

## Metabolites
CDP-DG(14:0/18:2(9Z,12Z)); CDP-DG(20:4(5Z,8Z,11Z,14Z)/20:4(8Z,11Z,14Z,17Z)); CL(14:0/18:2(9Z,12Z)/20:4(5Z,8Z,11Z,14Z)/20:4(8Z,11Z,14Z,17Z)); Coenzyme A; Cytidine monophosphate; Cytidine triphosphate; Dihydroxyacetone phosphate; Glycerol 3-phosphate; Hydrogen Ion; LPA(14:0/0:0); Linoleoyl-CoA; NAD; NADH; PA(14:0/18:2(9Z,12Z)); PG(14:0/18:2(9Z,12Z)); PGP(14:0/18:2(9Z,12Z)); Phosphate; Pyrophosphate; Tetradecanoyl-CoA; Water

## References
PMID 22409430, PMID 28978773, PMID 26121959, PMID 7906398, PMID 9851916, PMID 24449268